Cardiolipin Biosynthesis CL(8:0/13:0/14:0/14:0) (SMP0668745)

Organism: Rattus norvegicus
Category: Metabolite Pathway / Metabolic
Propagated by homology from SMP0227544

Summary
Cardiolipin (CL) is an important component of the inner mitochondrial membrane where it constitutes about 20% of the total lipid composition. It is essential for the optimal function of numerous enzymes that are involved in mitochondrial energy metabolism (Wikipedia). Cardiolipin biosynthesis occurs mainly in the mitochondria, but there also exists an alternative synthesis route for CDP-diacylglycerol that takes place in the endoplasmic reticulum. This second route may supplement this pathway. All membrane-localized enzymes are coloured dark green in the image. First, dihydroxyacetone phosphate (or glycerone phosphate) from glycolysis is used by the cytosolic enzyme glycerol-3-phosphate dehydrogenase [NAD(+)] to synthesize sn-glycerol 3-phosphate. Second, the mitochondrial outer membrane enzyme glycerol-3-phosphate acyltransferase esterifies an acyl-group to the sn-1 position of sn-glycerol 3-phosphate to form 1-acyl-sn-glycerol 3-phosphate (lysophosphatidic acid or LPA). Third, the enzyme 1-acyl-sn-glycerol-3-phosphate acyltransferase converts LPA into phosphatidic acid (PA or 1,2-diacyl-sn-glycerol 3-phosphate) by esterifying an acyl-group to the sn-2 position of the glycerol backbone. PA is then transferred to the inner mitochondrial membrane to continue cardiolipin synthesis. Fourth, magnesium-dependent phosphatidate cytidylyltransferase catalyzes the conversion of PA into CDP-diacylglycerol. Fifth, CDP-diacylglycerol--glycerol-3-phosphate 3-phosphatidyltransferase synthesizes phosphatidylglycerophosphate (PGP). Sixth, phosphatidylglycerophosphatase and protein-tyrosine phosphatase dephosphorylates PGP to form phosphatidylglycerol (PG). Last, cardiolipin synthase catalyzes the synthesis of cardiolipin by transferring a phosphatidyl group from a second CDP-diacylglycerol to PG. It requires a divalent metal cation cofactor.

References
PMID 15057822, PMID 22673903, PMID 15489334, PMID 15632090